Pyrimidine metabolism in Shigella flexneri 2a str. 301
Subsystem of KBase model GCF_000006925.2, a genome-scale metabolic model of Shigella flexneri 2a str. 301. It holds 59 reactions and 39 genes.
The model file names no subsystems; reactions are grouped by the subsystem or pathway that their identifiers have in BiGG, VMH, KEGG or MetaCyc, so a group may be only a fragment of its pathway.

reaction | equation | compartment | EC | gene rule | PMID
ATP:CMP phosphotransferase | ATP + CMP + H+ ⇌ ADP + CDP | cytosol | 2.7.4.14, 2.7.4.25 | cmk | -
2'-Deoxycytidine diphosphate:oxidized-thioredoxin 2'-oxidoreductase | CDP + trdrd → H2O + dCDP + trdox | cytosol | 1.17.4.1 | nrdB or (nrdE and nrdF and nrdI) or nrdA | -
ATP:dCDP phosphotransferase | ATP + dCDP ⇌ ADP + dCTP | cytosol | 2.7.4.6 | ndk | -
dCTP:cytidine 5'-phosphotransferase | dCTP + Cytidine ⇌ CMP + H+ + dCDP | cytosol | 2.7.1.48 | udk | -
ATP:dCMP phosphotransferase | ATP + H+ + dCMP ⇌ ADP + dCDP | cytosol | 2.7.4.14, 2.7.4.25 | cmk | -
dCTP:uridine 5'-phosphotransferase | Uridine + dCTP ⇌ H+ + UMP + dCDP | cytosol | 2.7.1.48 | udk | -
dATP:uridine 5'-phosphotransferase | dATP + Uridine ⇌ H+ + UMP + dADP | cytosol | 2.7.1.48 | udk | -
dTTP:uridine 5'-phosphotransferase | Uridine + TTP ⇌ H+ + UMP + dTDP | cytosol | 2.7.1.48 | udk | -
Uridine 5'-monophosphate phosphohydrolase | H2O + UMP → Phosphate + Uridine | cytosol | 3.1.3.5 | ushA and ipaJ and ushA | -
UTP:uridine 5'-phosphotransferase | UTP + Uridine ⇌ UDP + H+ + UMP | cytosol | 2.7.1.48 | udk | -
dGTP:uridine 5'-phosphotransferase | dGTP + Uridine ⇌ H+ + UMP + dGDP | cytosol | 2.7.1.48 | udk | -
GTP:uridine 5'-phosphotransferase | GTP + Uridine ⇌ GDP + H+ + UMP | cytosol | 2.7.1.48 | udk | -
ATP:uridine 5'-phosphotransferase | ATP + Uridine ⇌ ADP + H+ + UMP | cytosol | 2.7.1.48 | udk | -
dUTP:uridine 5'-phosphotransferase | Uridine + dUTP ⇌ H+ + UMP + dUDP | cytosol | 2.7.1.48 | udk | -
ITP:uridine 5'-phosphotransferase | ITP + Uridine ⇌ H+ + IDP + UMP | cytosol | 2.7.1.48 | udk | -
ITP:cytidine 5'-phosphotransferase | ITP + Cytidine ⇌ CMP + H+ + IDP | cytosol | 2.7.1.48 | cmk | -
dUTP:cytidine 5'-phosphotransferase | dUTP + Cytidine ⇌ CMP + H+ + dUDP | cytosol | 2.7.1.48 | udk | -
ATP:dUDP phosphotransferase | ATP + dUDP ⇌ ADP + dUTP | cytosol | 2.7.4.6 | ndk | -
dUTP nucleotidohydrolase | H2O + dUTP → PPi + 2 H+ + dUMP | cytosol | 3.6.1.19, 3.6.1.23 | dut | -
ATP:deoxyuridine 5'-phosphotransferase | ATP + Deoxyuridine ⇌ ADP + H+ + dUMP | cytosol | 2.7.1.21 | tdk | -
2'-Deoxyuridine 5'-monophosphate phosphohydrolase | H2O + dUMP → Phosphate + Deoxyuridine | cytosol | 3.1.3.5 | (ushA and ipaJ and ushA) or surE | -
deoxyuridine:orthophosphate 2-deoxy-D-ribosyltransferase | Phosphate + Deoxyuridine ⇌ Uracil + deoxyribose-1-phosphate | cytosol | 2.4.2.1, 2.4.2.23, 2.4.2.3 | deoD | -
uracil hydro-lyase (adding D-ribose 5-phosphate;pseudouridine-5'-phosphate-forming) | Uracil + ribose-5-phosphate → H2O + Pseudouridine 5'-phosphate | cytosol | 3.2.-.-, 4.2.1.70 | (truA and truB) or (rluD and ymfC and yceC and yabO and rsuA) | -
UMP:diphosphate phospho-alpha-D-ribosyltransferase | Uracil + PRPP → PPi + H+ + UMP | cytosol | 2.4.2.9 | upp | -
Uridine:phosphate alpha-D-ribosyltransferase | Phosphate + Uridine ⇌ Uracil + Ribose 1-phosphate | cytosol | 2.4.2.2, 2.4.2.3 | udp | -
thymidine:phosphate deoxy-alpha-D-ribosyltransferase | Phosphate + Thymidine ⇌ Thymine + deoxyribose-1-phosphate | cytosol | 2.4.2.2, 2.4.2.4 | deoA | -
5,10-Methylenetetrahydrofolate:dUMP C-methyltransferase | 5-10-Methylenetetrahydrofolate + dUMP → dTMP + Dihydrofolate | cytosol | 2.1.1.45 | thyA | -
Thymidylate 5'-phosphohydrolase | H2O + dTMP → Phosphate + Thymidine | cytosol | 3.1.3.35, 3.1.3.5 | ushA and ipaJ and ushA | -
ATP:thymidine 5'-phosphotransferase | ATP + Thymidine ⇌ ADP + H+ + dTMP | cytosol | 2.7.1.21 | tdk | -
ATP:dTMP phosphotransferase | ATP + H+ + dTMP ⇌ ADP + dTDP | cytosol | 2.7.4.12, 2.7.4.13, 2.7.4.9 | tmk | -
dTTP:cytidine 5'-phosphotransferase | TTP + Cytidine ⇌ CMP + H+ + dTDP | cytosol | 2.7.1.48 | udk | -
ATP:dTDP phosphotransferase | ATP + dTDP ⇌ ADP + TTP | cytosol | 2.7.4.6 | ndk | -
dGTP:cytidine 5'-phosphotransferase | dGTP + Cytidine ⇌ CMP + H+ + dGDP | cytosol | 2.7.1.48 | udk | -
Cytidine aminohydrolase | H2O + H+ + Cytidine ⇌ NH3 + Uridine | cytosol | 3.5.4.5 | cdd | -
dATP:cytidine 5'-phosphotransferase | dATP + Cytidine ⇌ CMP + H+ + dADP | cytosol | 2.7.1.48 | udk | -
dCTP aminohydrolase | H2O + H+ + dCTP → NH3 + dUTP | cytosol | 3.5.4.13 | dcd | -
NADPH:oxidized-thioredoxin oxidoreductase | NADPH + H+ + trdox ⇌ NADP + trdrd | cytosol | 1.6.4.5, 1.8.1.9 | trxB | -
2'-Deoxyuridine 5'-triphosphate:oxydized-thioredoxin 2'-oxidoreductase | CTP + trdrd → H2O + dCTP + trdox | cytosol | 1.17.4.2 | nrdD | -
2'-Deoxyuridine 5'-triphosphate:oxydized-thioredoxin 2'-oxidoreductase | UTP + trdrd → H2O + dUTP + trdox | cytosol | 1.17.4.2 | nrdD | -
2'-Deoxyuridine 5'-diphosphate:oxidized-thioredoxin 2'-oxidoreductase | UDP + trdrd → H2O + dUDP + trdox | cytosol | 1.17.4.1 | nrdB or (nrdE and nrdF and nrdI) or nrdA | -
ATP:CDP phosphotransferase | ATP + CDP ⇌ ADP + CTP | cytosol | 2.7.4.6 | ndk | -
UTP:ammonia ligase(ADP-forming) | ATP + NH3 + UTP ⇌ ADP + Phosphate + CTP + 2 H+ | cytosol | 6.3.4.2 | pyrG | -
CTP aminohydrolase | H2O + CTP + H+ → NH3 + UTP | cytosol | 3.5.4.13 | dcd | -
UTP:L-glutamine amido-ligase (ADP-forming) | H2O + ATP + L-Glutamine + UTP → ADP + Phosphate + L-Glutamate + CTP + 2 H+ | cytosol | 6.3.4.2 | pyrG | -
UTP:cytidine 5'-phosphotransferase | UTP + Cytidine ⇌ UDP + CMP + H+ | cytosol | 2.7.1.48 | udk | -
ATP:UDP phosphotransferase | ATP + UDP ⇌ ADP + UTP | cytosol | 2.7.4.6 | ndk | -
2'-Deoxycytidine 5'-monophosphate phosphohydrolase | H2O + dCMP → Phosphate + Deoxycytidine | cytosol | 3.1.3.-, 3.1.3.5 | ushA and ipaJ and ushA | -
Deoxycytidine aminohydrolase | H2O + H+ + Deoxycytidine → NH3 + Deoxyuridine | cytosol | 3.5.4.14, 3.5.4.5 | cdd | -
UDP-glucose glucophosphohydrolase | H2O + UDP-glucose → 2 H+ + Glucose-1-phosphate + UMP | cytosol | 3.6.1.45, 3.6.1.8, 3.6.1.9 | ushA and ipaJ and ushA | -
Orotidine-5'-phosphate:diphosphate phospho-alpha-D-ribosyl-transferase | PRPP + Orotate → PPi + H+ + Orotidylic acid | cytosol | 2.4.2.10 | pyrE | -
orotidine-5'-phosphate carboxy-lyase (UMP-forming) | H+ + Orotidylic acid → CO2 + UMP | cytosol | 4.1.1.23 | pyrF | -
(S)-Dihydroorotate amidohydrolase | H2O + S-Dihydroorotate ⇌ H+ + N-Carbamoyl-L-aspartate | cytosol | 3.5.2.3 | pyrC | -
2',3'-Cyclic CMP 3'-nucleotidohydrolase | H2O + 2',3'-Cyclic CMP → H+ + 3'-CMP | cytosol | 3.1.4.16 | cpdB | -
Cytidine-5'-monophosphate phosphohydrolase | H2O + CMP → Phosphate + Cytidine | cytosol | 3.1.3.5, 3.1.3.91 | ushA and ipaJ and ushA | -
GTP:cytidine 5'-phosphotransferase | GTP + Cytidine ⇌ GDP + CMP + H+ | cytosol | 2.7.1.-, 2.7.1.48 | udk | -
ATP:cytidine 5'-phosphotransferase | ATP + Cytidine ⇌ ADP + CMP + H+ | cytosol | 2.7.1.-, 2.7.1.213, 2.7.1.48 | udk | -
2',3'-Cyclic UMP 3'-nucleotidohydrolase | H2O + 2',3'-Cyclic UMP → H+ + 3'-UMP | cytosol | 3.1.4.16 | cpdB | -
hydrogen-carbonate:L-glutamine amido-ligase (ADP-forming, carbamate-phosphorylating) | H2O + 2 ATP + L-Glutamine + H2CO3 → 2 ADP + Phosphate + L-Glutamate + 2 H+ + Carbamoylphosphate | cytosol | 6.3.5.5 | carB and carA | -
Carbamoyl-phosphate:L-aspartate carbamoyltransferase | L-Aspartate + Carbamoylphosphate → Phosphate + H+ + N-Carbamoyl-L-aspartate | cytosol | 2.1.3.2 | pyrB or pyrI | -